A KEGG organism pathway
Organism: Loa loa (eye worm) (Eukaryotes > Animals > other Ecdysozoa > Nematodes) (part 4 of 7)
The steps and any description are KEGG's general ones. This genome's genes are matched to them by orthology.

Further reactions:
  Malonyl-[acp] methyl ester <=> 3-Ketoglutaryl-[acp] methyl ester. Malonyl-[acp] methyl ester + Malonyl-[acyl-carrier protein] <=> 3-Ketoglutaryl-[acp] methyl ester + CO2 + Acyl-carrier protein (R10115, EC 2.3.1.179). Catalysed by 3-oxoacyl-[acyl-carrier-protein] synthase II: LOAG_17452.
  Glutaryl-[acp] methyl ester <=> 3-Ketopimeloyl-[acp] methyl ester. Glutaryl-[acp] methyl ester + Malonyl-[acyl-carrier protein] <=> 3-Ketopimeloyl-[acp] methyl ester + CO2 + Acyl-carrier protein (R10119, EC 2.3.1.179). Catalysed by 3-oxoacyl-[acyl-carrier-protein] synthase II: LOAG_17452.
  Uridine <=> alpha-D-Ribose 1-phosphate. Uridine + Orthophosphate <=> Uracil + alpha-D-Ribose 1-phosphate (R01876, EC 2.4.2.3). Catalysed by uridine phosphorylase: LOAG_06997.
  Riboflavin <=> FMN. ATP + Riboflavin <=> ADP + FMN (R00549, EC 2.7.1.26). Catalysed by riboflavin kinase: LOAG_18176.
  FMN <=> FAD. ATP + FMN <=> Diphosphate + FAD (R00161, EC 2.7.7.2). Catalysed by FAD synthetase: LOAG_11838.
  5-Methoxy-2-methyl-3-(all-trans-polyprenyl)benzene-1,4-diol <=> 3-Demethylubiquinol. 5-Methoxy-2-methyl-3-(all-trans-polyprenyl)benzene-1,4-diol + Reduced acceptor + Oxygen <=> 3-Demethylubiquinol + Acceptor + H2O (R12067, EC 1.14.99.60). Catalysed by 3-demethoxyubiquinol 3-hydroxylase: LOAG_17300.
  Xylitol <=> D-Xylulose. Xylitol + NAD+ <=> D-Xylulose + NADH + H+ (R01896, EC 1.1.1.14). Catalysed by L-iditol 2-dehydrogenase: LOAG_12517.
  L-Cystathionine <=> L-Homocysteine. L-Cystathionine + H2O <=> L-Homocysteine + Ammonia + Pyruvate (R01286, EC 4.4.1.13). Catalysed by kynurenine---oxoglutarate transaminase / cysteine-S-conjugate beta-lyase / glutamine---phenylpyruvate transaminase: LOAG_06544.
  (GlcA)2 (GlcNAc)1 (S)1 <=> (GlcA)1 (GlcNAc)1 (S)1. G13040 + H2O <=> G09660 + D-Glucuronate (R07818, EC 3.2.1.31). Catalysed by beta-glucuronidase: LOAG_18643.
  5-Carboxy-2-pentenoyl-CoA <=> (3S)-3-Hydroxyadipyl-CoA. 5-Carboxy-2-pentenoyl-CoA + H2O <=> (3S)-3-Hydroxyadipyl-CoA (R06942, EC 4.2.1.17). Catalysed by enoyl-CoA hydratase: LOAG_10253; enoyl-CoA hydratase / long-chain 3-hydroxyacyl-CoA dehydrogenase: LOAG_09850.
  (3S)-3-Hydroxyadipyl-CoA <=> 3-Oxoadipyl-CoA. (3S)-3-Hydroxyadipyl-CoA + NAD+ <=> 3-Oxoadipyl-CoA + NADH + H+ (R06941, EC 1.1.1.35). Catalysed by 3-hydroxyacyl-CoA dehydrogenase: LOAG_06485.
  Coproporphyrin III <=> Fe-coproporphyrin III. Fe-coproporphyrin III + 2 H+ <=> Coproporphyrin III + Fe2+ (R11329, EC 4.99.1.9). Catalysed by protoporphyrin/coproporphyrin ferrochelatase: LOAG_02710.
  L-Tryptophan <=> L-Formylkynurenine. L-Tryptophan + Oxygen <=> L-Formylkynurenine (R00678, EC 1.13.11.52). Catalysed by indoleamine 2,3-dioxygenase: LOAG_17446.
  L-Formylkynurenine <=> L-Kynurenine. L-Formylkynurenine + H2O <=> Formate + L-Kynurenine (R01959, EC 3.5.1.9). Catalysed by arylformamidase: LOAG_07222.
  3-Hydroxy-L-kynurenine <=> 3-Hydroxyanthranilate. 3-Hydroxy-L-kynurenine + H2O <=> 3-Hydroxyanthranilate + L-Alanine (R02668, EC 3.7.1.3). Catalysed by kynureninase: LOAG_17028.
  Nicotinate D-ribonucleotide <=> Deamino-NAD+. ATP + Nicotinate D-ribonucleotide <=> Diphosphate + Deamino-NAD+ (R03005, EC 2.7.7.1, 2.7.7.18). Catalysed by nicotinamide mononucleotide adenylyltransferase: LOAG_00727, LOAG_01131.
  D-Fructose 6-phosphate <=> D-Mannose 6-phosphate. D-Mannose 6-phosphate <=> D-Fructose 6-phosphate (R00772, EC 5.3.1.8). Catalysed by mannose-6-phosphate isomerase: LOAG_01312, LOAG_01345.
  Oxaloacetate <=> L-Aspartate. L-Aspartate + 2-Oxoglutarate <=> Oxaloacetate + L-Glutamate (R00355, EC 2.6.1.1). Catalysed by aspartate aminotransferase, cytoplasmic: LOAG_10955.
  (6Z,9Z,12Z,15Z,18Z,21Z)-Tetracosahexaenoyl-CoA => (2E,6Z,9Z,12Z,15Z,18Z,21Z)-Tetracosaheptaenoyl-CoA. (6Z,9Z,12Z,15Z,18Z,21Z)-Tetracosahexaenoyl-CoA + Oxygen <=> (2E,6Z,9Z,12Z,15Z,18Z,21Z)-Tetracosaheptaenoyl-CoA + Hydrogen peroxide (R07934, EC 1.3.3.6). Catalysed by acyl-CoA oxidase: LOAG_12572, LOAG_16373.
  (6Z,9Z,12Z,15Z,18Z)-Tetracosapentaenoyl-CoA => (2E,6Z,9Z,12Z,15Z,18Z)-Tetracosahexaenoyl-CoA. (6Z,9Z,12Z,15Z,18Z)-Tetracosapentaenoyl-CoA + Oxygen <=> (2E,6Z,9Z,12Z,15Z,18Z)-Tetracosahexaenoyl-CoA + Hydrogen peroxide (R07950, EC 1.3.3.6). Catalysed by acyl-CoA oxidase: LOAG_12572, LOAG_16373.
  7,8-Dihydroneopterin 3'-triphosphate <=> 6-Carboxy-5,6,7,8-tetrahydropterin. 7,8-Dihydroneopterin 3'-triphosphate + H2O <=> 6-Carboxy-5,6,7,8-tetrahydropterin + Acetaldehyde + Triphosphate (R09959, EC 4.1.2.50). Catalysed by 6-pyruvoyltetrahydropterin/6-carboxytetrahydropterin synthase: LOAG_02946.
  Acetate <=> Acetyl-CoA. ATP + Acetate + CoA <=> AMP + Diphosphate + Acetyl-CoA (R00235, EC 6.2.1.1). Catalysed by acetyl-CoA synthetase: LOAG_17769.
  Pyridoxine phosphate <=> Pyridoxal phosphate. Pyridoxine phosphate + Oxygen <=> Hydrogen peroxide + Pyridoxal phosphate (R00278, EC 1.4.3.5). Catalysed by pyridoxamine 5'-phosphate oxidase: LOAG_13914, LOAG_19022.
  AMP <=> IMP. AMP + H2O <=> IMP + Ammonia (R00181, EC 3.5.4.6). Catalysed by AMP deaminase: LOAG_16397.
  IMP <=> Inosine. IMP + H2O <=> Inosine + Orthophosphate (R01126, EC 3.1.3.5). Catalysed by 5'-nucleotidase: LOAG_07533, LOAG_10288, LOAG_16903.
  AMP <=> Adenosine. AMP + H2O <=> Adenosine + Orthophosphate (R00183, EC 3.1.3.5). Catalysed by 5'-nucleotidase: LOAG_07533, LOAG_10288, LOAG_16903.
  Adenosine <=> Inosine. Adenosine + H2O <=> Inosine + Ammonia (R01560, EC 3.5.4.4). Catalysed by adenosine deaminase: LOAG_09631.
  Thiamin monophosphate <=> Thiamine. Thiamin monophosphate + H2O <=> Thiamine + Orthophosphate (R02135, EC 3.1.3.2). Catalysed by low molecular weight phosphotyrosine protein phosphatase: LOAG_09034.
  Thiamine <=> Thiamin diphosphate. ATP + Thiamine <=> AMP + Thiamin diphosphate (R00619, EC 2.7.6.2). Catalysed by thiamine pyrophosphokinase: LOAG_11448.
  L-Tryptophan <=> Tryptamine. L-Tryptophan <=> Tryptamine + CO2 (R00685, EC 4.1.1.105, 4.1.1.28). Catalysed by aromatic-L-amino-acid/L-tryptophan decarboxylase: LOAG_05189.
  5alpha-Pregnan-17alpha-ol-3,20-dione <=> 5alpha-Pregnane-3alpha,17alpha-diol-20-one. 5alpha-Pregnan-17alpha-ol-3,20-dione + NADH + H+ <=> 5alpha-Pregnane-3alpha,17alpha-diol-20-one + NAD+ (R13216, EC 1.1.1.239). Catalysed by 17beta-estradiol 17-dehydrogenase / all-trans-retinol dehydrogenase (NAD+) / 3alpha(17beta)-hydroxysteroid dehydrogenase (NAD+): LOAG_08821.
  Androstan-3alpha,17beta-diol <=> Dihydrotestosterone. Androstan-3alpha,17beta-diol + NAD+ <=> Dihydrotestosterone + NADH + H+ (R04330, EC 1.1.1.239). Catalysed by 17beta-estradiol 17-dehydrogenase / all-trans-retinol dehydrogenase (NAD+) / 3alpha(17beta)-hydroxysteroid dehydrogenase (NAD+): LOAG_08821.
  2-trans,6-trans-Farnesal <=> Farnesoic acid. 2-trans,6-trans-Farnesal + NAD+ + H2O <=> Farnesoic acid + NADH + H+ (R08146, EC 1.2.1.3). Catalysed by aldehyde dehydrogenase (NAD+): LOAG_07638.
  Orotate + 5-Phospho-alpha-D-ribose 1-diphosphate <=> Orotidine 5'-phosphate. Orotidine 5'-phosphate + Diphosphate <=> Orotate + 5-Phospho-alpha-D-ribose 1-diphosphate (R01870, EC 2.4.2.10). Catalysed by uridine monophosphate synthetase: LOAG_01247.
  Orotidine 5'-phosphate <=> UMP. Orotidine 5'-phosphate <=> UMP + CO2 (R00965, EC 4.1.1.23). Catalysed by uridine monophosphate synthetase: LOAG_01247.
  [Protein]-L-serine + UDP-N-acetyl-D-galactosamine <=> Tn antigen. UDP-N-acetyl-D-galactosamine + [Protein]-L-serine <=> UDP + Tn antigen (R05907, EC 2.4.1.41). Catalysed by polypeptide N-acetylgalactosaminyltransferase: LOAG_00244, LOAG_01456, LOAG_04885, LOAG_06839, LOAG_07770, LOAG_07831, LOAG_08508, LOAG_09999, LOAG_12336, LOAG_16453.
  Tn antigen <=> Thomsen-Friedenreich antigen. UDP-D-galactose + Tn antigen <=> UDP + Thomsen-Friedenreich antigen (R05908, EC 2.4.1.122). Catalysed by glycoprotein-N-acetylgalactosamine 3-beta-galactosyltransferase: LOAG_05422.
  L-Tyrosine <=> Tyramine. L-Tyrosine <=> Tyramine + CO2 (R00736, EC 4.1.1.28). Catalysed by aromatic-L-amino-acid/L-tryptophan decarboxylase: LOAG_05189.
  Ammonia <=> L-Glutamine. ATP + L-Glutamate + Ammonia <=> ADP + Orthophosphate + L-Glutamine (R00253, EC 6.3.1.2). Catalysed by glutamine synthetase: LOAG_10866.
  (2R)-3-Sulfolactate <=> 3-Sulfopyruvate. (2R)-3-Sulfolactate + NAD+ <=> 3-Sulfopyruvate + NADH + H+ (R07136, EC 1.1.1.37). Catalysed by malate dehydrogenase: LOAG_10359; malate dehydrogenase: LOAG_02046.
  N-Acetylornithine <=> L-Ornithine. N-Acetylornithine + H2O <=> Acetate + L-Ornithine (R00669, EC 3.5.1.14). Catalysed by aminoacylase: LOAG_18850.
  L-Tyrosine <=> 3-(4-Hydroxyphenyl)pyruvate. L-Tyrosine + 2-Oxoglutarate <=> 3-(4-Hydroxyphenyl)pyruvate + L-Glutamate (R00734, EC 2.6.1.1, 2.6.1.5). Catalysed by tyrosine aminotransferase: LOAG_03223; aspartate aminotransferase, cytoplasmic: LOAG_10955.
  3-(4-Hydroxyphenyl)pyruvate <=> Homogentisate. 3-(4-Hydroxyphenyl)pyruvate + Oxygen <=> Homogentisate + CO2 (R02521, EC 1.13.11.27). Catalysed by 4-hydroxyphenylpyruvate dioxygenase: LOAG_02307.
  L-Aspartate <=> beta-Alanine. L-Aspartate <=> beta-Alanine + CO2 (R00489, EC 4.1.1.15). Catalysed by glutamate decarboxylase: LOAG_17388.
  (GalNAc)2 (GlcA)1 (S)1 <=> DWA-2. G13043 + H2O <=> DWA-2 + N-Acetylgalactosamine (R07824, EC 3.2.1.35). Catalysed by hyaluronoglucosaminidase: LOAG_10485, LOAG_11260, LOAG_14903.
  N,N-Dimethylglycine <=> Sarcosine. N,N-Dimethylglycine + Tetrahydrofolate + Electron-transferring flavoprotein <=> Sarcosine + 5,10-Methylenetetrahydrofolate + Reduced electron-transferring flavoprotein (R01565, EC 1.5.8.4). Catalysed by dimethylglycine dehydrogenase: LOAG_05663.
  3-Aminopropanal <=> beta-Alanine. 3-Aminopropanal + NAD+ + H2O <=> beta-Alanine + NADH + H+ (R00904, EC 1.2.1.3). Catalysed by aldehyde dehydrogenase (NAD+): LOAG_07638; aldehyde dehydrogenase family 9 member A1: LOAG_02927.
  N-Acetyl-alpha-D-galactosamine 1-phosphate <=> UDP-N-acetyl-D-galactosamine. UTP + N-Acetyl-alpha-D-galactosamine 1-phosphate <=> Diphosphate + UDP-N-acetyl-D-galactosamine (R10183, EC 2.7.7.83). Catalysed by UDP-N-acetylglucosamine/UDP-N-acetylgalactosamine diphosphorylase: LOAG_00239.
  Androstenedione <=> Testosterone. Testosterone + NAD+ <=> Androstenedione + NADH + H+ (R01836, EC 1.1.1.239). Catalysed by 17beta-estradiol 17-dehydrogenase / all-trans-retinol dehydrogenase (NAD+) / 3alpha(17beta)-hydroxysteroid dehydrogenase (NAD+): LOAG_08821.
  Testosterone <=> Dihydrotestosterone. Dihydrotestosterone + NADP+ <=> Testosterone + NADPH + H+ (R02497, EC 1.3.1.22). Catalysed by 3-oxo-5-alpha-steroid 4-dehydrogenase 3 / polyprenol reductase: LOAG_18143.
  1D-myo-Inositol 3-phosphate <=> myo-Inositol. 1D-myo-Inositol 3-phosphate + H2O <=> myo-Inositol + Orthophosphate (R01187, EC 3.1.3.25). Catalysed by myo-inositol-1(or 4)-monophosphatase: LOAG_03630.
  Glycerone <=> Glycerone phosphate. ATP + Glycerone <=> ADP + Glycerone phosphate (R01011, EC 2.7.1.29). Catalysed by triose/dihydroxyacetone kinase / FAD-AMP lyase (cyclizing): LOAG_10302.
  N4-Acetylaminobutanal <=> 4-Acetamidobutanoate. N4-Acetylaminobutanal + NAD+ + H2O <=> 4-Acetamidobutanoate + NADH + H+ (R05050, EC 1.2.1.3). Catalysed by aldehyde dehydrogenase (NAD+): LOAG_07638; aldehyde dehydrogenase family 9 member A1: LOAG_02927.
  (S)-Malate <=> Pyruvate + CO2. (S)-Malate + NADP+ <=> Pyruvate + CO2 + NADPH + H+ (R00216, EC 1.1.1.40). Catalysed by malate dehydrogenase (oxaloacetate-decarboxylating)(NADP+): LOAG_17656, LOAG_18532, LOAG_18533, LOAG_18534.
  Sulfate <=> Adenylyl sulfate. ATP + Sulfate <=> Diphosphate + Adenylyl sulfate (R00529, EC 2.7.7.4). Catalysed by 3'-phosphoadenosine 5'-phosphosulfate synthase: LOAG_05620.
  Adenylyl sulfate <=> 3'-Phosphoadenylyl sulfate. ATP + Adenylyl sulfate <=> ADP + 3'-Phosphoadenylyl sulfate (R00509, EC 2.7.1.25). Catalysed by 3'-phosphoadenosine 5'-phosphosulfate synthase: LOAG_05620.
  Dihydrolipoylprotein <=> Lipoylprotein. Dihydrolipoylprotein + NAD+ <=> Lipoylprotein + NADH + H+ (R03815, EC 1.8.1.4). Catalysed by dihydrolipoyl dehydrogenase: LOAG_18466.
  dTDP-4-oxo-6-deoxy-D-glucose <=> dTDP-4-dehydro-beta-L-rhamnose (R06514, EC 5.1.3.13). Catalysed by dTDP-4-dehydrorhamnose 3,5-epimerase: LOAG_00105.
  2,5-Dioxopentanoate <=> 2-Oxoglutarate. 2,5-Dioxopentanoate + NADP+ + H2O <=> 2-Oxoglutarate + NADPH + H+ (R00264, EC 1.2.1.3). Catalysed by aldehyde dehydrogenase (NAD+): LOAG_07638.
  GMP <=> Guanosine. GMP + H2O <=> Guanosine + Orthophosphate (R01227, EC 3.1.3.5). Catalysed by 5'-nucleotidase: LOAG_07533, LOAG_10288, LOAG_16903.
  Phenylpyruvate <=> L-Phenylalanine. L-Phenylalanine + 2-Oxoglutarate <=> Phenylpyruvate + L-Glutamate (R00694, EC 2.6.1.1, 2.6.1.5). Catalysed by tyrosine aminotransferase: LOAG_03223; aspartate aminotransferase, cytoplasmic: LOAG_10955.
  UDP-glucuronate <=> UDP-D-xylose. UDP-glucuronate <=> UDP-D-xylose + CO2 (R01384, EC 4.1.1.35). Catalysed by UDP-glucuronate decarboxylase: LOAG_00123.
  UDP-glucose <=> UDP-4-dehydro-6-deoxy-D-glucose. UDP-glucose <=> UDP-4-dehydro-6-deoxy-D-glucose + H2O (R00293, EC 4.2.1.76). Catalysed by UDP-glucose 4,6-dehydratase: LOAG_07979, LOAG_17071.
  N-Acetyl-D-glucosamine <=> N-Acetyl-D-glucosamine 6-phosphate. ATP + N-Acetyl-D-glucosamine <=> ADP + N-Acetyl-D-glucosamine 6-phosphate (R01201, EC 2.7.1.59). Catalysed by N-acetylglucosamine kinase: LOAG_03863.
  L-Ornithine <=> Putrescine. L-Ornithine <=> Putrescine + CO2 (R00670, EC 4.1.1.17). Catalysed by ornithine decarboxylase: LOAG_17460.
  N-Acylsphingosine <=> Glucosylceramide. UDP-glucose + N-Acylsphingosine <=> UDP + Glucosylceramide (R01497, EC 2.4.1.80). Catalysed by ceramide glucosyltransferase: LOAG_04515.
  Sphingosine 1-phosphate <=> Ethanolamine phosphate. Sphingosine 1-phosphate <=> Ethanolamine phosphate + Hexadecenal (R06516, EC 4.1.2.27). Catalysed by sphinganine-1-phosphate aldolase: LOAG_00467, LOAG_02025.
  Choline <=> Betaine aldehyde. Choline + Acceptor <=> Betaine aldehyde + Reduced acceptor (R01025, EC 1.1.99.1). Catalysed by choline dehydrogenase: LOAG_03547.
  Lc3Cer <=> Paragloboside. UDP-D-galactose + Lc3Cer <=> UDP + Paragloboside (R05977, EC 2.4.1.-). Catalysed by beta-1,4-galactosyltransferase 3: LOAG_17990.
  Hexadecanoic acid <=> Palmitoyl-CoA. ATP + Hexadecanoic acid + CoA <=> AMP + Palmitoyl-CoA + Diphosphate (R01280, EC 6.2.1.3). Catalysed by long-chain-fatty-acid---CoA ligase: LOAG_18609.
  Ubiquinone + NADH + H+ => Ubiquinol + NAD+. Ubiquinone + NADH + H+ + 4 H+ <=> Ubiquinol + NAD+ + 4 H+ (R11945, EC 7.1.1.2). Catalysed by NADH-ubiquinone oxidoreductase chain 1: ND1; NADH-ubiquinone oxidoreductase chain 2: ND2; NADH-ubiquinone oxidoreductase chain 3: ND3; NADH-ubiquinone oxidoreductase chain 4: ND4; NADH-ubiquinone oxidoreductase chain 4L: ND4L; NADH-ubiquinone oxidoreductase chain 5: LOAG_15579, ND5; NADH-ubiquinone oxidoreductase chain 6: ND6; NADH dehydrogenase (ubiquinone) Fe-S protein 1: LOAG_16578; NADH dehydrogenase (ubiquinone) Fe-S protein 2: LOAG_01369, LOAG_05466; NADH dehydrogenase (ubiquinone) Fe-S protein 3: LOAG_17980; NADH dehydrogenase (ubiquinone) Fe-S protein 7: LOAG_05529; NADH dehydrogenase (ubiquinone) Fe-S protein 8: LOAG_03457; NADH dehydrogenase (ubiquinone) flavoprotein 1: LOAG_00610; NADH dehydrogenase (ubiquinone) flavoprotein 2: LOAG_05848.
  Ubiquinone + Succinate <=> Ubiquinol + Fumarate (R13223, EC 1.3.5.1). Catalysed by succinate dehydrogenase (ubiquinone) flavoprotein subunit: LOAG_18724, LOAG_18725; succinate dehydrogenase (ubiquinone) iron-sulfur subunit: LOAG_10155.
  D-Ribose 5-phosphate <=> 5-Phospho-alpha-D-ribose 1-diphosphate. ATP + D-Ribose 5-phosphate <=> AMP + 5-Phospho-alpha-D-ribose 1-diphosphate (R01049, EC 2.7.6.1). Catalysed by ribose-phosphate pyrophosphokinase: LOAG_06797.
  (Glc)3 (GlcNAc)2 (Man)9 (PP-Dol)1 + Protein asparagine <=> Dolichyl diphosphate + (Glc)3 (GlcNAc)2 (Man)9 (Asn)1. Protein asparagine + G00008 <=> Dolichyl diphosphate + G00009 (R05976, EC 2.4.99.18). Catalysed by dolichyl-diphosphooligosaccharide---protein glycosyltransferase: LOAG_01138, LOAG_16504; dolichyl-diphosphooligosaccharide---protein glycosyltransferase subunit 1 (ribophorin I): LOAG_00769; dolichyl-diphosphooligosaccharide---protein glycosyltransferase subunit 2 (ribophorin II): LOAG_08289; dolichyl-diphosphooligosaccharide---protein glycosyltransferase subunit DAD1/OST2: LOAG_04386; dolichyl-diphosphooligosaccharide---protein glycosyltransferase subunit DDOST/WBP1: LOAG_05287.
  2-Oxoadipate <=> Glutaryl-CoA. 2-Oxoadipate + CoA + NAD+ <=> Glutaryl-CoA + CO2 + NADH + H+ (R01933, EC 1.2.1.-). Catalysed by dihydrolipoyl dehydrogenase: LOAG_18466; 2-oxoglutarate dehydrogenase E2 component (dihydrolipoamide succinyltransferase): LOAG_04620.
  Malonyl-[acyl-carrier protein] + Hexadecanoyl-[acp] <=> 3-Oxostearoyl-[acp]. Hexadecanoyl-[acp] + Malonyl-[acyl-carrier protein] <=> 3-Oxostearoyl-[acp] + Acyl-carrier protein + CO2 (R07762, EC 2.3.1.179, 2.3.1.199). Catalysed by 3-oxoacyl-[acyl-carrier-protein] synthase II: LOAG_17452; elongation of very long chain fatty acids protein 6: LOAG_05719, LOAG_07896, LOAG_11536, LOAG_11651, LOAG_12530, LOAG_15715, LOAG_16825.
  Tetradecanoyl-[acp] <=> Tetradecanoic acid. Tetradecanoyl-[acp] + H2O <=> Acyl-carrier protein + Tetradecanoic acid (R08159, EC 3.1.2.14). Catalysed by fatty acid synthase, animal type: LOAG_17873.
  Hexadecanoyl-[acp] <=> Hexadecanoic acid. Hexadecanoyl-[acp] + H2O <=> Acyl-carrier protein + Hexadecanoic acid (R01706, EC 2.3.1.85). Catalysed by fatty acid synthase, animal type: LOAG_17873.
  Hexadecanoic acid <=> Palmitoyl-CoA. Palmitoyl-CoA + H2O <=> CoA + Hexadecanoic acid (R01274, EC 3.1.2.22). Catalysed by palmitoyl-protein thioesterase: LOAG_00055.
  Palmitoyl-CoA + Retinol <=> CoA + Retinyl palmitate (R02367, EC 2.3.1.76). Catalysed by diacylglycerol O-acyltransferase 1: LOAG_07245.
  Links Retinyl palmitate and Hexadecanoic acid + Retinol. Retinyl palmitate + H2O <=> Retinol + Hexadecanoic acid (R02368, EC 3.1.1.-). Catalysed by patatin-like phospholipase domain-containing protein 4: LOAG_07352.
  Retinol <=> Retinal. Retinol + NAD+ <=> Retinal + NADH + H+ (R02124, EC 1.1.1.1, 1.1.1.105). Catalysed by S-(hydroxymethyl)glutathione dehydrogenase / alcohol dehydrogenase: LOAG_16368; 17beta-estradiol 17-dehydrogenase / all-trans-retinol dehydrogenase (NAD+) / 3alpha(17beta)-hydroxysteroid dehydrogenase (NAD+): LOAG_08821.
  Links Retinol and Retinyl ester. Acyl-CoA + Retinol <=> CoA + Retinyl ester (R02366, EC 2.3.1.76). Catalysed by diacylglycerol O-acyltransferase 1: LOAG_07245.
  11-cis-Retinol <=> 11-cis-Retinyl palmitate. Palmitoyl-CoA + 11-cis-Retinol <=> CoA + 11-cis-Retinyl palmitate (R08381, EC 2.3.1.76). Catalysed by diacylglycerol O-acyltransferase 1: LOAG_07245.
  Retinol <=> Retinal. Retinol + NADP+ <=> Retinal + NADPH + H+ (R08379, EC 1.1.1.300). Catalysed by retinol dehydrogenase 13: LOAG_04621.
  CoA <=> Acyl-carrier protein. CoA + Apo-[acyl-carrier protein] <=> Adenosine 3',5'-bisphosphate + Acyl-carrier protein (R01625, EC 2.7.8.-). Catalysed by 4'-phosphopantetheinyl transferase: LOAG_05557.
  Pantetheine 4'-phosphate <=> Dephospho-CoA. Dephospho-CoA + H2O <=> Pantetheine 4'-phosphate + AMP (R03036, EC 3.6.1.9). Catalysed by ectonucleotide pyrophosphatase/phosphodiesterase family member 1/3: LOAG_00717, LOAG_05060, LOAG_18903.
  Acetyl-CoA <=> Malonyl-CoA. Malonyl-CoA <=> Acetyl-CoA + CO2 (R00233, EC 4.1.1.9). Catalysed by malonyl-CoA decarboxylase: LOAG_02000.
  Malonyl-CoA <=> Very-long-chain 3-oxoacyl-CoA. Very-long-chain acyl-CoA + Malonyl-CoA <=> Very-long-chain 3-oxoacyl-CoA + CO2 + CoA (R10825, EC 2.3.1.199). Catalysed by elongation of very long chain fatty acids protein 6: LOAG_05719, LOAG_07896, LOAG_11536, LOAG_11651, LOAG_12530, LOAG_15715, LOAG_16825.
  Cholesterol <=> 7-Dehydrocholesterol. Cholesterol + Oxygen + NADH + H+ <=> 7-Dehydrocholesterol + NAD+ + 2 H2O (R11007, EC 1.14.19.21). Catalysed by cholesterol 7-desaturase: LOAG_18474.
  Cholesterol <=> 7-Dehydrocholesterol. Cholesterol + Oxygen + NADPH + H+ <=> 7-Dehydrocholesterol + NADP+ + 2 H2O (R11008, EC 1.14.19.21). Catalysed by cholesterol 7-desaturase: LOAG_18474.
  Carnosine <=> beta-Alanyl-N(pi)-methyl-L-histidine. S-Adenosyl-L-methionine + Carnosine <=> S-Adenosyl-L-homocysteine + beta-Alanyl-N(pi)-methyl-L-histidine (R02144, EC 2.1.1.22). Catalysed by carnosine N-methyltransferase: LOAG_09552.
  3-Oxopropanoate <=> beta-Alanine. beta-Alanine + 2-Oxoglutarate <=> 3-Oxopropanoate + L-Glutamate (R00908, EC 2.6.1.19). Catalysed by 4-aminobutyrate aminotransferase / (S)-3-amino-2-methylpropionate transaminase: LOAG_18802.
  Propanoyl-CoA <=> 2-Methylacetoacetyl-CoA. Propanoyl-CoA + Acetyl-CoA <=> CoA + 2-Methylacetoacetyl-CoA (R00927, EC 2.3.1.16). Catalysed by acetyl-CoA acyltransferase: LOAG_07710.
  Propanoyl-CoA <=> Enzyme N6-(S-propyldihydrolipoyl)lysine. Propanoyl-CoA + Enzyme N6-(dihydrolipoyl)lysine <=> CoA + Enzyme N6-(S-propyldihydrolipoyl)lysine (R10998, EC 2.3.1.168). Catalysed by 2-oxoisovalerate dehydrogenase E2 component (dihydrolipoyl transacylase): LOAG_05887.
  L-Glutamate <=> L-Glutamine. L-Glutamine + H2O <=> L-Glutamate + Ammonia (R00256, EC 3.5.1.2). Catalysed by glutaminase: LOAG_01433, LOAG_03311.
  L-Glutamate <=> (S)-1-Pyrroline-5-carboxylate. (S)-1-Pyrroline-5-carboxylate + NAD+ + 2 H2O <=> L-Glutamate + NADH + H+ (R00707, EC 1.2.1.88). Catalysed by 1-pyrroline-5-carboxylate dehydrogenase: LOAG_18145.
  2-Oxoglutarate <=> L-Glutamate. L-Glutamate + NAD+ + H2O <=> 2-Oxoglutarate + Ammonia + NADH + H+ (R00243, EC 1.4.1.3). Catalysed by glutamate dehydrogenase (NAD(P)+): LOAG_18130, LOAG_18758.
  (4R)-4-Hydroxy-2-oxoglutarate <=> L-erythro-4-Hydroxyglutamate. L-erythro-4-Hydroxyglutamate + 2-Oxoglutarate <=> (4R)-4-Hydroxy-2-oxoglutarate + L-Glutamate (R05052, EC 2.6.1.1). Catalysed by aspartate aminotransferase, cytoplasmic: LOAG_10955.
  L-erythro-4-Hydroxyglutamate <=> L-1-Pyrroline-3-hydroxy-5-carboxylate. L-1-Pyrroline-3-hydroxy-5-carboxylate + NAD+ + 2 H2O <=> L-erythro-4-Hydroxyglutamate + NADH + H+ (R04444, EC 1.2.1.88). Catalysed by 1-pyrroline-5-carboxylate dehydrogenase: LOAG_18145.
  L-erythro-4-Hydroxyglutamate <=> L-1-Pyrroline-3-hydroxy-5-carboxylate. L-1-Pyrroline-3-hydroxy-5-carboxylate + NADP+ + 2 H2O <=> L-erythro-4-Hydroxyglutamate + NADPH + H+ (R04445, EC 1.2.1.88). Catalysed by 1-pyrroline-5-carboxylate dehydrogenase: LOAG_18145.
  L-erythro-4-Hydroxyglutamate <=> L-4-Hydroxyglutamate semialdehyde. L-erythro-4-Hydroxyglutamate + NADH + H+ <=> L-4-Hydroxyglutamate semialdehyde + NAD+ + H2O (R05051, EC 1.2.1.88). Catalysed by 1-pyrroline-5-carboxylate dehydrogenase: LOAG_18145.
  Pyridoxine <=> Pyridoxine phosphate. ATP + Pyridoxine <=> ADP + Pyridoxine phosphate (R01909, EC 2.7.1.35). Catalysed by pyridoxine kinase: LOAG_01254.
  Glycine <=> L-2-Amino-3-oxobutanoic acid. Acetyl-CoA + Glycine <=> CoA + L-2-Amino-3-oxobutanoic acid (R00371, EC 2.3.1.29). Catalysed by glycine C-acetyltransferase: LOAG_04085.
  L-Threonine <=> L-2-Amino-3-oxobutanoic acid. L-Threonine + NAD+ <=> L-2-Amino-3-oxobutanoic acid + NADH + H+ (R01465, EC 1.1.1.103). Catalysed by threonine 3-dehydrogenase: LOAG_05643.
  D-Aspartate <=> Oxaloacetate. D-Aspartate + H2O + Oxygen <=> Oxaloacetate + Ammonia + Hydrogen peroxide (R00359, EC 1.4.3.1). Catalysed by D-aspartate oxidase: LOAG_03943.
  Acetate <=> Acetyl adenylate. ATP + Acetate <=> Diphosphate + Acetyl adenylate (R00316, EC 6.2.1.1). Catalysed by acetyl-CoA synthetase: LOAG_17769.
  Acetyl adenylate <=> Acetyl-CoA. Acetyl adenylate + CoA <=> AMP + Acetyl-CoA (R00236, EC 6.2.1.1). Catalysed by acetyl-CoA synthetase: LOAG_17769.
  Acetaldehyde <=> Acetate. Acetaldehyde + NAD+ + H2O <=> Acetate + NADH + H+ (R00710, EC 1.2.1.3). Catalysed by aldehyde dehydrogenase (NAD+): LOAG_07638; aldehyde dehydrogenase family 9 member A1: LOAG_02927.
  Pyruvate <=> (R)-Lactate. (R)-Lactate + 2 Ferricytochrome c <=> Pyruvate + 2 Ferrocytochrome c + 2 H+ (R00197, EC 1.1.2.4). Catalysed by D-lactate dehydrogenase (cytochrome): LOAG_02950.
  Pyruvate <=> Acetyl-CoA. Pyruvate + CoA + NAD+ <=> Acetyl-CoA + CO2 + NADH + H+ (R00209, EC 1.2.1.104). Catalysed by pyruvate dehydrogenase E1 component subunit alpha: LOAG_04006, LOAG_04007; pyruvate dehydrogenase E1 component subunit beta: LOAG_01333, LOAG_13880; dihydrolipoyl dehydrogenase: LOAG_18466; pyruvate dehydrogenase E2 component (dihydrolipoyllysine-residue acetyltransferase): LOAG_10883.
  Pyruvate <=> (S)-Lactate. (S)-Lactate + NAD+ <=> Pyruvate + NADH + H+ (R00703, EC 1.1.1.27). Catalysed by L-lactate dehydrogenase: LOAG_12271.
  Pyruvate <=> L-Cysteine. L-Cysteine + H2O <=> Hydrogen sulfide + Pyruvate + Ammonia (R00782, EC 4.4.1.1, 4.4.1.13). Catalysed by kynurenine---oxoglutarate transaminase / cysteine-S-conjugate beta-lyase / glutamine---phenylpyruvate transaminase: LOAG_06544; cystathionine gamma-lyase: LOAG_10544.
  L-Cystine <=> Thiocysteine. L-Cystine + H2O <=> Pyruvate + Ammonia + Thiocysteine (R02408, EC 4.4.1.1, 4.4.1.13). Catalysed by kynurenine---oxoglutarate transaminase / cysteine-S-conjugate beta-lyase / glutamine---phenylpyruvate transaminase: LOAG_06544; cystathionine gamma-lyase: LOAG_10544.
  L-Cysteate <=> 3-Sulfopyruvate. L-Cysteate + 2-Oxoglutarate <=> 3-Sulfopyruvate + L-Glutamate (R02433, EC 2.6.1.1). Catalysed by aspartate aminotransferase, cytoplasmic: LOAG_10955.
  Pyruvate <=> Mercaptopyruvate. Mercaptopyruvate + Thioredoxin <=> Hydrogen sulfide + Pyruvate + Thioredoxin disulfide (R03105, EC 2.8.1.2). Catalysed by thiosulfate/3-mercaptopyruvate sulfurtransferase: LOAG_16344, LOAG_17110.
  3-Sulfinylpyruvate <=> 3-Sulfino-L-alanine. 3-Sulfino-L-alanine + 2-Oxoglutarate <=> 3-Sulfinylpyruvate + L-Glutamate (R02619, EC 2.6.1.1). Catalysed by aspartate aminotransferase, cytoplasmic: LOAG_10955.
  L-Cysteine + [Enzyme]-cysteine <=> [Enzyme]-S-sulfanylcysteine. [Enzyme]-cysteine + L-Cysteine <=> [Enzyme]-S-sulfanylcysteine + L-Alanine (R07460, EC 2.8.1.7). Catalysed by cysteine desulfurase: LOAG_03080.
  3-Sulfino-L-alanine <=> Hypotaurine. 3-Sulfino-L-alanine <=> Hypotaurine + CO2 (R02466, EC 4.1.1.15). Catalysed by glutamate decarboxylase: LOAG_17388.
  Taurine <=> L-Cysteate. L-Cysteate <=> Taurine + CO2 (R01682, EC 4.1.1.15). Catalysed by glutamate decarboxylase: LOAG_17388.
  Hypotaurine <=> Taurine. Hypotaurine + NADPH + H+ + Oxygen <=> Taurine + NADP+ + H2O (R12959, EC 1.8.1.-). Catalysed by dimethylaniline monooxygenase (N-oxide forming) / hypotaurine monooxygenase: LOAG_11072, LOAG_16492.
  Mercaptopyruvate <=> L-Cysteine. L-Cysteine + 2-Oxoglutarate <=> Mercaptopyruvate + Glutamate (R00896, EC 2.6.1.1). Catalysed by aspartate aminotransferase, cytoplasmic: LOAG_10955.
  Phosphoenolpyruvate <=> Pyruvate. Nucleoside triphosphate + Pyruvate <=> NDP + Phosphoenolpyruvate (R02320, EC 2.7.1.40). Catalysed by pyruvate kinase: LOAG_08496, LOAG_11357, LOAG_12831, LOAG_14898, LOAG_17249.
  2-Oxoglutarate <=> Succinyl-CoA. 2-Oxoglutarate + CoA + NAD+ <=> Succinyl-CoA + CO2 + NADH + H+ (R08549, EC 1.2.1.105). Catalysed by 2-oxoglutarate dehydrogenase E1 component: LOAG_02520; dihydrolipoyl dehydrogenase: LOAG_18466; 2-oxoglutarate dehydrogenase E2 component (dihydrolipoamide succinyltransferase): LOAG_04620.
  D-Glutamate <=> D-Glutamine. D-Glutamine + H2O <=> D-Glutamate + Ammonia (R01579, EC 3.5.1.2). Catalysed by glutaminase: LOAG_01433, LOAG_03311.
  2-Methylpropanoyl-CoA <=> 2-Methylprop-2-enoyl-CoA. 2-Methylpropanoyl-CoA + Acceptor <=> 2-Methylprop-2-enoyl-CoA + Reduced acceptor (R02661, EC 1.3.8.7). Catalysed by acyl-CoA dehydrogenase: LOAG_06636, LOAG_07037.

The pathway described above: Metabolic pathways - Loa loa (eye worm)
KEGG pathway loa01100
